SGB_006 (petemeng/metagenomics-best-practices): pyruvate fermentation to ethanol II
Organism: an organism or community that the file does not name
20 reactions and 7 genes.

reaction | equation | compartment | EC | gene rule | PMID
rxn00011_c0: pyruvate:thiamin diphosphate acetaldehydetransferase (decarboxylating) | H+ + Pyruvate + TPP => CO2 + 2-Hydroxyethyl-ThPP | cytosol | 1.2.4.1 | (SGB_006__k141_16279_8 or SGB_006__k141_52449_2) and (SGB_006__k141_17799_2 or SGB_006__k141_53500_1) | -
rxn00543_c0: Ethanol:NAD+ oxidoreductase | NAD + Ethanol <=> H+ + NADH + Acetaldehyde | cytosol | 1.1.1.1 | SGB_006__k141_11288_1 or SGB_006__k141_39141_3 or SGB_006__k141_8422_6 | -
rxn00763_c0: Glycerol:NAD+ oxidoreductase | NAD + Glycerol <=> H+ + NADH + D-Glyceraldehyde | cytosol | 1.1.1.1 | SGB_006__k141_11288_1 or SGB_006__k141_39141_3 or SGB_006__k141_8422_6 | -
rxn01530_c0: Retinol:NAD+ oxidoreductase | NAD + Retinol <=> H+ + NADH + Retinal | cytosol | 1.1.1.1 | SGB_006__k141_11288_1 or SGB_006__k141_39141_3 or SGB_006__k141_8422_6 | -
rxn01608_c0: (R)-Mevalonate:NAD+ oxidoreductase | NADH + Mevaldate => NAD + Mevalonic acid | cytosol | 1.1.1.1 | SGB_006__k141_11288_1 or SGB_006__k141_39141_3 or SGB_006__k141_8422_6 | -
rxn01710_c0: Propane-1,3-diol:NAD+ 1-oxidoreductase | H+ + NADH + Propanal <=> NAD + Optal | cytosol | 1.1.1.1 | SGB_006__k141_11288_1 or SGB_006__k141_39141_3 or SGB_006__k141_8422_6 | -
rxn01902_c0: Phenylethylalcohol:NAD+ oxidoreductase | NAD + 2-phenylethanol <=> H+ + NADH + alpha-Tolualdehyde | cytosol | 1.1.1.1 | SGB_006__k141_11288_1 or SGB_006__k141_39141_3 or SGB_006__k141_8422_6 | -
rxn02996_c0: 4-Hydroxyphenylethanol:NAD+ oxidoreductase | NAD + Tyrosol <=> H+ + NADH + 4-Hydroxyphenylacetaldehyde | cytosol | 1.1.1.1 | SGB_006__k141_11288_1 or SGB_006__k141_39141_3 or SGB_006__k141_8422_6 | -
rxn03282_c0: rxn03282 | NAD + 5beta-Cholestane-3alpha,7alpha,26-triol <=> H+ + NADH + 3alpha,7alpha-Dihydroxy-5beta-cholestan-26-al | cytosol | 1.1.1.1 | SGB_006__k141_11288_1 or SGB_006__k141_39141_3 or SGB_006__k141_8422_6 | -
rxn03333_c0: 3,4-Dihydroxyphenylethyleneglycol:NAD+ oxidoreductase | NAD + 3,4-Dihydroxyphenylethyleneglycol <=> H+ + NADH + 3,4-Dihydroxymandelaldehyde | cytosol | 1.1.1.1 | SGB_006__k141_11288_1 or SGB_006__k141_39141_3 or SGB_006__k141_8422_6 | -
rxn03955_c0: 3-Methylbutanol:NAD(P) oxidoreductase | NAD + Isoamyl alcohol <=> H+ + NADH + 3-Methylbutanal | cytosol | 1.1.1.1 | SGB_006__k141_11288_1 or SGB_006__k141_39141_3 or SGB_006__k141_8422_6 | -
rxn04726_c0: 1-hydroxymethylnaphthalene:NAD+ oxidoreductase | NAD + 1-Naphthalenemethanol <=> H+ + NADH + 1-Naphthaldehyde | cytosol | 1.1.1.1 | SGB_006__k141_11288_1 or SGB_006__k141_39141_3 or SGB_006__k141_8422_6 | -
rxn04736_c0: (2-naphthyl)methanol:NAD+ oxidoreductase | NAD + (2-Naphthyl)methanol <=> H+ + NADH + 2-Naphthaldehyde | cytosol | 1.1.1.1 | SGB_006__k141_11288_1 or SGB_006__k141_39141_3 or SGB_006__k141_8422_6 | -
rxn04908_c0: Trichloroethanol:NAD+ oxidoreductase | H+ + NADH + Chloral hydrate => H2O + NAD + Trichloroethanol | cytosol | 1.1.1.1 | SGB_006__k141_11288_1 or SGB_006__k141_39141_3 or SGB_006__k141_8422_6 | -
rxn11809_c0: alcophosphamide:NAD+ oxidoreductase | H+ + NADH + Aldophosphamide <=> NAD + Alcophosphamide | cytosol | 1.1.1.1 | SGB_006__k141_11288_1 or SGB_006__k141_39141_3 or SGB_006__k141_8422_6 | -
rxn11834_c0: 2-phenyl-1,3-propanediol monocarbamate:NAD+ oxidoreductase | NAD + 2-Phenyl-1,3-propanediol monocarbamate <=> H+ + NADH + 3-Carbamoyl-2-phenylpropionaldehyde | cytosol | 1.1.1.1 | SGB_006__k141_11288_1 or SGB_006__k141_39141_3 or SGB_006__k141_8422_6 | -
rxn11838_c0: 4-hydroxy-5-phenyltetrahydro-1,3-oxazin-2-one:NAD+ oxidoreductase | NAD + 4-Hydroxy-5-phenyltetrahydro-1,3-oxazin-2-one <=> H+ + NADH + 5-Phenyl-1,3-oxazinane-2,4-dione | cytosol | 1.1.1.1 | SGB_006__k141_11288_1 or SGB_006__k141_39141_3 or SGB_006__k141_8422_6 | -
rxn13209_c0: 4-Methyl-2-oxopentanoate decarboxylase | H+ + 4MOP => CO2 + 3-Methylbutanal | cytosol | 4.1.1.72 | - | -
rxn14054_c0: trans-3-Chloro-2-propene-1-ol:NAD+ oxidoreductase | NAD + trans-3-Chloro-2-propene-1-ol <=> H+ + NADH + 3-Chloroallyl aldehyde | cytosol | 1.1.1.1 | SGB_006__k141_11288_1 or SGB_006__k141_39141_3 or SGB_006__k141_8422_6 | -
rxn14089_c0: cis-3-Chloro-2-propene-1-ol:NAD+ oxidoreductase | NAD + cis-3-Chloro-2-propene-1-ol <=> H+ + NADH + cis-3-Chloroallyl aldehyde | cytosol | 1.1.1.1 | SGB_006__k141_11288_1 or SGB_006__k141_39141_3 or SGB_006__k141_8422_6 | -

Genes: SGB_006__k141_16279_8, SGB_006__k141_52449_2, SGB_006__k141_17799_2, SGB_006__k141_53500_1, SGB_006__k141_11288_1, SGB_006__k141_39141_3, SGB_006__k141_8422_6